Pantothenate and CoA biosynthesis in Fusobacterium vincentii ChDC F8
Subsystem of 1307427.5 (emmamglass/Bacterial_Pathogens_GENRE_Database), a genome-scale metabolic model of Fusobacterium vincentii ChDC F8. It holds 8 reactions and 5 genes.
The model file names no subsystems; reactions are grouped by the subsystem or pathway that their identifiers have in BiGG, VMH, KEGG or MetaCyc, so a group may be only a fragment of its pathway.
Gene identifiers with a prefix, such as fnc:HMPREF0946_00246, appear to be sequence matches in KEGG and can belong to other species.

reaction | equation | compartment | EC | gene rule | PMID
rxn02128_c: ATP:pantothenate 4'-phosphotransferase | Pantetheine + ATP <=> Phosphopantetheine + ADP + H+ | cytosol | 2.7.1.33, 2.7.1.34 | fnc:HMPREF0946_00246 | -
rxn32643_c: Pantetheine-Phosphate Adenylyltransferase | Phosphopantetheine + ATP => Dephospho-CoA + PPi | cytosol | 2.7.7.3 | fnc:HMPREF0946_01529 | -
rxn33067_c: Dephospho-Coa Kinase | ATP + Dephospho-CoA => ADP + CoA + H+ | cytosol | 2.7.1.24 | fus:HMPREF0409_01533 | -
rxn12510_c: ATP:pantothenate 4'-phosphotransferase | PAN + ATP <=> 4-phosphopantothenate + ADP + H+ | cytosol | 2.7.1.33 | fnc:HMPREF0946_00246 | -
rxn09177_c: (R)-4'-Phosphopantothenate:L-Cysteine Ligase | 4-phosphopantothenate + CTP + L-Cysteine => PPi + CMP + 2 H+ + (R)-4'-Phosphopantothenoyl-L-cysteine | cytosol | 6.3.2.5 | fnc:HMPREF0946_00193 | -
rxn03047_c: ATP:pantothenate 4'-phosphotransferase | N-Pantothenoylcysteine + ATP <=> (R)-4'-Phosphopantothenoyl-L-cysteine + ADP + H+ | cytosol | 2.7.1.33 | fnc:HMPREF0946_00246 | -
rxn02341_c: N-[(R)-4'-Phosphopantothenoyl]-L-cysteine carboxy-lyase | (R)-4'-Phosphopantothenoyl-L-cysteine + H+ => CO2 + Phosphopantetheine | cytosol | 4.1.1.36 | fnc:HMPREF0946_00193 | -
rxn06023_c: CoA:apo-[acyl-carrier-protein] pantetheinephosphotransferase | apo-ACP + CoA <=> Adenosine 3-5-bisphosphate + ACP | cytosol | 2.7.8.-, 2.7.8.7 | fne:FSDG_01773 | -

Genes: fnc:HMPREF0946_01529, fus:HMPREF0409_01533, fnc:HMPREF0946_00246, fne:FSDG_01773, fnc:HMPREF0946_00193